Pathway: Biosynthesis of secondary metabolites - Clavelina lepadiformis (light-bulb sea squirt) (part 2 of 2)
KEGG pathway clep01110
Organism: Clavelina lepadiformis (light-bulb sea squirt) (Eukaryotes > Animals > other Chordates > Tunicates)
Projected from a reference pathway through KEGG orthologs, so not all of it need apply to this organism.
Only part of this genome's gene assignments is listed here.

[Further reactions]
  Phosphatidylcholine <=> Phosphatidate. Phosphatidylcholine + H2O <=> Phosphatidate + Choline (R01310, EC 3.1.4.4). Catalysed by phospholipase D1/2: 143453408.
  Phosphatidate <=> 1-Acyl-sn-glycerol 3-phosphate. Phosphatidate + CoA <=> 1-Acyl-sn-glycerol 3-phosphate + Acyl-CoA (R02241, EC 2.3.1.51). Catalysed by lysocardiolipin and lysophospholipid acyltransferase: 143453207; lysophospholipid acyltransferase 1/2: 143444310.
  1,2-Diacyl-sn-glycerol <=> Phosphatidate. ATP + 1,2-Diacyl-sn-glycerol <=> ADP + Phosphatidate (R02240, EC 2.7.1.107). Catalysed by diacylglycerol kinase (ATP): 143471259.
  Links Triacylglycerol and 1,2-Diacyl-sn-glycerol. Triacylglycerol + CoA <=> 1,2-Diacyl-sn-glycerol + Acyl-CoA (R02251, EC 2.3.1.20). Catalysed by diacylglycerol O-acyltransferase 1: 143468432.
  Phosphatidylcholine <=> (9Z,12Z,15Z)-Octadecatrienoic acid. Phosphatidylcholine + H2O <=> 1-Acyl-sn-glycero-3-phosphocholine + (9Z,12Z,15Z)-Octadecatrienoic acid (R07859, EC 3.1.1.4). Catalysed by secretory phospholipase A2: 143456509; cytosolic phospholipase A2: 143452001, 143452003, 143452479; calcium-independent phospholipase A2: 143449606.
  Phosphatidylethanolamine <=> 1,2-Diacyl-sn-glycerol. Phosphatidylethanolamine + H2O <=> 1,2-Diacyl-sn-glycerol + Ethanolamine phosphate (R02052, EC 3.1.4.62). Catalysed by sphingomyelin synthase / ceramide phosphoethanolamine synthase / phosphatidylethanolamine phospholipase C: 143464916; ceramide phosphoethanolamine synthase / phosphatidylethanolamine phospholipase C: 143465774.
  Phosphatidylethanolamine <=> 1,2-Diacyl-sn-glycerol. CDP-ethanolamine + 1,2-Diacyl-sn-glycerol <=> CMP + Phosphatidylethanolamine (R02057, EC 2.7.8.1). Catalysed by ethanolaminephosphotransferase: 143450133.
  Phosphatidylserine <=> Phosphatidylethanolamine. Phosphatidylethanolamine + L-Serine <=> Phosphatidylserine + Ethanolamine (R07376, EC 2.7.8.29). Catalysed by phosphatidylserine synthase 2: 143470239.
  L-Ornithine <=> L-Glutamate 5-semialdehyde. L-Ornithine + 2-Oxoglutarate <=> L-Glutamate 5-semialdehyde + L-Glutamate (R00667, EC 2.6.1.13). Catalysed by ornithine--oxo-acid transaminase: 143458763.
  L-Glutamate 5-semialdehyde <=> L-Glutamyl 5-phosphate. L-Glutamate 5-semialdehyde + Orthophosphate + NADP+ <=> L-Glutamyl 5-phosphate + NADPH + H+ (R03313, EC 1.2.1.41). Catalysed by delta-1-pyrroline-5-carboxylate synthetase: 143470229.
  L-Ornithine <=> Putrescine. L-Ornithine <=> Putrescine + CO2 (R00670, EC 4.1.1.17). Catalysed by ornithine decarboxylase: 143448855, 143462364.
  sn-Glycerol 3-phosphate <=> Glycerone phosphate. sn-Glycerol 3-phosphate + NAD+ <=> Glycerone phosphate + NADH + H+ (R00842, EC 1.1.1.8). Catalysed by glycerol-3-phosphate dehydrogenase (NAD+): 143470989.
  sn-Glycerol 3-phosphate <=> Glycerone phosphate. sn-Glycerol 3-phosphate + FAD <=> Glycerone phosphate + FADH2 (R00848, EC 1.1.5.3). Catalysed by glycerol-3-phosphate dehydrogenase: 143469181.
  sn-Glycerol 3-phosphate <=> 1-Acyl-sn-glycerol 3-phosphate. sn-Glycerol 3-phosphate + Acyl-CoA <=> 1-Acyl-sn-glycerol 3-phosphate + CoA (R00851, EC 2.3.1.15). Catalysed by glycerol-3-phosphate O-acyltransferase 1/2: 143458686.
  3,4-Dihydroxy-5-polyprenylbenzoate <=> 3-Methoxy-4-hydroxy-5-polyprenylbenzoate. 3,4-Dihydroxy-5-polyprenylbenzoate + S-Adenosyl-L-methionine <=> 3-Methoxy-4-hydroxy-5-polyprenylbenzoate + S-Adenosyl-L-homocysteine (R08771, EC 2.1.1.114). Catalysed by polyprenyldihydroxybenzoate methyltransferase / 3-demethylubiquinol 3-O-methyltransferase: 143464650.
  3-Methoxy-4-hydroxy-5-polyprenylbenzoate <=> 2-Polyprenyl-6-methoxyphenol. 3-Methoxy-4-hydroxy-5-polyprenylbenzoate <=> 2-Polyprenyl-6-methoxyphenol + CO2 (R08772, EC 4.1.1.130). Catalysed by 4-hydroxy-3-methoxy-5-polyprenylbenzoate decarboxylase: 143450610.
  2-Polyprenyl-6-methoxy-1,4-benzoquinone <=> 2-Polyprenyl-3-methyl-6-methoxy-1,4-benzoquinone. 2-Polyprenyl-6-methoxy-1,4-benzoquinone + S-Adenosyl-L-methionine <=> 2-Polyprenyl-3-methyl-6-methoxy-1,4-benzoquinone + S-Adenosyl-L-homocysteine (R08774). Catalysed by 2-methoxy-6-polyprenyl-1,4-benzoquinol methylase: 143449998.
  2-Polyprenyl-3-methyl-5-hydroxy-6-methoxy-1,4-benzoquinone <=> Ubiquinone. 2-Polyprenyl-3-methyl-5-hydroxy-6-methoxy-1,4-benzoquinone + S-Adenosyl-L-methionine <=> Ubiquinone + S-Adenosyl-L-homocysteine (R08781, EC 2.1.1.64). Catalysed by polyprenyldihydroxybenzoate methyltransferase / 3-demethylubiquinol 3-O-methyltransferase: 143464650.
  2-Polyprenyl-3-methyl-6-methoxy-1,4-benzoquinone <=> 2-Polyprenyl-3-methyl-5-hydroxy-6-methoxy-1,4-benzoquinone. 2-Polyprenyl-3-methyl-6-methoxy-1,4-benzoquinone + NADH + Oxygen <=> 2-Polyprenyl-3-methyl-5-hydroxy-6-methoxy-1,4-benzoquinone + NAD+ + H2O (R13408, EC 1.14.13.253). Catalysed by 3-demethoxyubiquinone 3-hydroxylase (NADH): 143445950.
  D-Fructose 6-phosphate <=> D-Fructose 1,6-bisphosphate. ATP + D-Fructose 6-phosphate <=> ADP + D-Fructose 1,6-bisphosphate (R00756, EC 2.7.1.11). Catalysed by 6-phosphofructokinase 1: 143468803.
  D-Fructose 1,6-bisphosphate <=> Glycerone phosphate + D-Glyceraldehyde 3-phosphate (R01068, EC 4.1.2.13). Catalysed by fructose-bisphosphate aldolase, class I: 143465018.
  D-Glyceraldehyde 3-phosphate <=> Glycerone phosphate (R01015, EC 5.3.1.1). Catalysed by triosephosphate isomerase (TIM): 143470403.
  D-Glyceraldehyde 3-phosphate <=> 3-Phospho-D-glyceroyl phosphate. D-Glyceraldehyde 3-phosphate + Orthophosphate + NAD+ <=> 3-Phospho-D-glyceroyl phosphate + NADH + H+ (R01061, EC 1.2.1.12). Catalysed by glyceraldehyde 3-phosphate dehydrogenase (phosphorylating): 143458567.
  D-Glyceraldehyde 3-phosphate + D-Fructose 6-phosphate <=> D-Erythrose 4-phosphate + D-Xylulose 5-phosphate. D-Fructose 6-phosphate + D-Glyceraldehyde 3-phosphate <=> D-Erythrose 4-phosphate + D-Xylulose 5-phosphate (R01067, EC 2.2.1.1). Catalysed by transketolase: 143450286.
  D-Glyceraldehyde 3-phosphate + Sedoheptulose 7-phosphate <=> D-Xylulose 5-phosphate + D-Ribose 5-phosphate. Sedoheptulose 7-phosphate + D-Glyceraldehyde 3-phosphate <=> D-Ribose 5-phosphate + D-Xylulose 5-phosphate (R01641, EC 2.2.1.1). Catalysed by transketolase: 143450286.
  D-Ribose 5-phosphate <=> 5-Phospho-alpha-D-ribose 1-diphosphate. ATP + D-Ribose 5-phosphate <=> AMP + 5-Phospho-alpha-D-ribose 1-diphosphate (R01049, EC 2.7.6.1). Catalysed by ribose-phosphate pyrophosphokinase: 143462318.
  D-Ribose 5-phosphate <=> D-Ribulose 5-phosphate (R01056, EC 5.3.1.6). Catalysed by ribose 5-phosphate isomerase A: 143460487.
  D-Glyceraldehyde 3-phosphate + Sedoheptulose 7-phosphate <=> D-Erythrose 4-phosphate + D-Fructose 6-phosphate. Sedoheptulose 7-phosphate + D-Glyceraldehyde 3-phosphate <=> D-Erythrose 4-phosphate + D-Fructose 6-phosphate (R08575, EC 2.2.1.2). Catalysed by transaldolase: 143458642.
  2-Oxoadipate <=> Glutaryl-CoA. 2-Oxoadipate + CoA + NAD+ <=> Glutaryl-CoA + CO2 + NADH + H+ (R01933, EC 1.2.1.-). Catalysed by dihydrolipoyl dehydrogenase: 143450721; 2-oxoglutarate dehydrogenase E2 component (dihydrolipoamide succinyltransferase): 143468411; 2-oxoadipate dehydrogenase E1 component: 143468379.
  Glutaryl-CoA <=> Crotonoyl-CoA. Glutaryl-CoA + Electron-transferring flavoprotein <=> Crotonoyl-CoA + Reduced electron-transferring flavoprotein + CO2 (R02488, EC 1.3.8.6). Catalysed by glutaryl-CoA dehydrogenase: 143460416.
  L-2-Aminoadipate 6-semialdehyde <=> N6-(L-1,3-Dicarboxypropyl)-L-lysine. N6-(L-1,3-Dicarboxypropyl)-L-lysine + NAD+ + H2O <=> L-Glutamate + L-2-Aminoadipate 6-semialdehyde + NADH + H+ (R02313, EC 1.5.1.9). Catalysed by alpha-aminoadipic semialdehyde synthase: 143460798.
  N6-(L-1,3-Dicarboxypropyl)-L-lysine <=> L-Lysine. N6-(L-1,3-Dicarboxypropyl)-L-lysine + NADP+ + H2O <=> L-Lysine + 2-Oxoglutarate + NADPH + H+ (R00716, EC 1.5.1.8). Catalysed by alpha-aminoadipic semialdehyde synthase: 143460798.
  L-2-Aminoadipate <=> L-2-Aminoadipate 6-semialdehyde. L-2-Aminoadipate 6-semialdehyde + NAD+ + H2O <=> L-2-Aminoadipate + NADH + H+ (R03102, EC 1.2.1.31). Catalysed by aldehyde dehydrogenase family 7 member A1: 143463234.
  L-2-Aminoadipate <=> L-2-Aminoadipate 6-semialdehyde. L-2-Aminoadipate 6-semialdehyde + NADP+ + H2O <=> L-2-Aminoadipate + NADPH + H+ (R03103, EC 1.2.1.31). Catalysed by aldehyde dehydrogenase family 7 member A1: 143463234.
  Cephalosporin C <=> (7R)-7-(5-Carboxy-5-oxopentanoyl)aminocephalosporinate. Cephalosporin C + H2O + Oxygen <=> (7R)-7-(5-Carboxy-5-oxopentanoyl)aminocephalosporinate + Ammonia + Hydrogen peroxide (R07400, EC 1.4.3.3). Catalysed by D-amino-acid oxidase: 143450426.
  S-Adenosyl-L-methionine <=> S-Adenosylmethioninamine. S-Adenosyl-L-methionine + H+ <=> S-Adenosylmethioninamine + CO2 (R00178, EC 4.1.1.50). Catalysed by S-adenosylmethionine decarboxylase: 143465496.
  L-Arginine <=> Urea + L-Ornithine. L-Arginine + H2O <=> L-Ornithine + Urea (R00551, EC 3.5.3.1). Catalysed by arginase: 143462805.
  L-Arginine <=> L-Citrulline. 2 L-Arginine + 4 Oxygen + 3 NADPH + 3 H+ <=> 2 Nitric oxide + 2 L-Citrulline + 3 NADP+ + 4 H2O (R00557, EC 1.14.13.39). Catalysed by nitric-oxide synthase, brain: 143446368.
  Propanoyl-CoA <=> (S)-Methylmalonyl-CoA. ATP + Propanoyl-CoA + HCO3- <=> ADP + Orthophosphate + (S)-Methylmalonyl-CoA (R01859, EC 6.4.1.3). Catalysed by propionyl-CoA carboxylase alpha subunit: 143460573; propionyl-CoA carboxylase beta subunit: 143449296.
  Isocitrate <=> Oxalosuccinate. Isocitrate + NADP+ <=> Oxalosuccinate + NADPH + H+ (R01899, EC 1.1.1.42). Catalysed by isocitrate dehydrogenase: 143446570, 143453211.
  Oxalosuccinate <=> 2-Oxoglutarate. Oxalosuccinate <=> 2-Oxoglutarate + CO2 (R00268, EC 1.1.1.42). Catalysed by isocitrate dehydrogenase: 143446570, 143453211.
  (S)-Malate <=> Fumarate. (S)-Malate <=> Fumarate + H2O (R01082, EC 4.2.1.2). Catalysed by fumarate hydratase, class II: 143465680.
  D-Glucose 1-phosphate <=> alpha-D-Glucose 6-phosphate (R00959, EC 5.4.2.2). Catalysed by phosphoglucomutase: 143465546; phosphoglucomutase / phosphopentomutase: 143447512.
  alpha-D-Glucose 6-phosphate <=> beta-D-Glucose 6-phosphate (R02739, EC 5.3.1.9). Catalysed by glucose-6-phosphate isomerase: 143468196.
  beta-D-Glucose 6-phosphate <=> D-Glucono-1,5-lactone 6-phosphate. beta-D-Glucose 6-phosphate + NADP+ <=> D-Glucono-1,5-lactone 6-phosphate + NADPH + H+ (R02736, EC 1.1.1.363, 1.1.1.49). Catalysed by glucose-6-phosphate 1-dehydrogenase: 143459186; hexose-6-phosphate dehydrogenase: 143448389.
  D-Glucono-1,5-lactone 6-phosphate <=> 6-Phospho-D-gluconate. D-Glucono-1,5-lactone 6-phosphate + H2O <=> 6-Phospho-D-gluconate (R02035, EC 3.1.1.31). Catalysed by 6-phosphogluconolactonase: 143445186; hexose-6-phosphate dehydrogenase: 143448389.
  6-Phospho-D-gluconate <=> D-Ribulose 5-phosphate. 6-Phospho-D-gluconate + NADP+ <=> D-Ribulose 5-phosphate + CO2 + NADPH + H+ (R01528, EC 1.1.1.44). Catalysed by 6-phosphogluconate dehydrogenase: 143449959.
  6-Phospho-D-gluconate <=> D-Ribulose 5-phosphate. 6-Phospho-D-gluconate + NAD+ <=> D-Ribulose 5-phosphate + CO2 + NADH + H+ (R10221, EC 1.1.1.343). Catalysed by 6-phosphogluconate dehydrogenase: 143449959.
  beta-D-Glucose 6-phosphate <=> D-Glucono-1,5-lactone 6-phosphate. beta-D-Glucose 6-phosphate + NAD+ <=> D-Glucono-1,5-lactone 6-phosphate + NADH + H+ (R10907, EC 1.1.1.363). Catalysed by glucose-6-phosphate 1-dehydrogenase: 143459186.
  alpha-D-Glucose 6-phosphate <=> beta-D-Fructose 6-phosphate (R02740, EC 5.3.1.9). Catalysed by glucose-6-phosphate isomerase: 143468196.
  alpha-D-Glucose 6-phosphate <=> D-Fructose 6-phosphate (R13199, EC 5.3.1.9). Catalysed by glucose-6-phosphate isomerase: 143468196.
  D-Glucose 1-phosphate <=> D-Glucose 6-phosphate (R08639, EC 5.4.2.2). Catalysed by phosphoglucomutase: 143465546.
  D-Glucose 6-phosphate <=> D-Fructose 6-phosphate (R00771, EC 5.3.1.9). Catalysed by glucose-6-phosphate isomerase: 143468196.
  1D-myo-Inositol 3-phosphate <=> myo-Inositol. 1D-myo-Inositol 3-phosphate + H2O <=> myo-Inositol + Orthophosphate (R01187, EC 3.1.3.25). Catalysed by myo-inositol-1(or 4)-monophosphatase: 143453325.
  myo-Inositol <=> 2,4,6/3,5-Pentahydroxycyclohexanone. myo-Inositol + NAD+ <=> 2,4,6/3,5-Pentahydroxycyclohexanone + NADH + H+ (R01183, EC 1.1.1.18). Catalysed by myo-inositol 2-dehydrogenase / D-chiro-inositol 1-dehydrogenase: 143449258.
  Starch <=> D-Glucose 1-phosphate. Starch + Orthophosphate <=> Amylose + D-Glucose 1-phosphate (R02111, EC 2.4.1.1). Catalysed by glycogen phosphorylase: 143447434; glycogen debranching enzyme: 143450562.
  alpha,alpha-Trehalose <=> D-Glucose. alpha,alpha-Trehalose + H2O <=> 2 D-Glucose (R00010, EC 3.2.1.28). Catalysed by alpha,alpha-trehalase: 143446779.
  Succinate <=> Succinyl-CoA. GTP + Succinate + CoA <=> GDP + Orthophosphate + Succinyl-CoA (R00432, EC 6.2.1.4). Catalysed by succinyl-CoA synthetase alpha subunit: 143445146.
  Succinate <=> Succinyl-CoA. ITP + Succinate + CoA <=> IDP + Orthophosphate + Succinyl-CoA (R00727, EC 6.2.1.4). Catalysed by succinyl-CoA synthetase alpha subunit: 143445146.
  Succinate <=> Fumarate. Quinone + Succinate <=> Hydroquinone + Fumarate (R02164, EC 1.3.5.1). Catalysed by succinate dehydrogenase (ubiquinone) flavoprotein subunit: 143469350; succinate dehydrogenase (ubiquinone) iron-sulfur subunit: 143464821; succinate dehydrogenase (ubiquinone) cytochrome b560 subunit: 143465130; succinate dehydrogenase (ubiquinone) membrane anchor subunit: 143445505.
  L-Threonine <=> Glycine. L-Threonine <=> Glycine + Acetaldehyde (R00751, EC 4.1.2.48). Catalysed by threonine aldolase: 143462872.
  L-Threonine <=> 2-Oxobutanoate. L-Threonine <=> 2-Oxobutanoate + Ammonia (R00996, EC 4.3.1.19). Catalysed by threonine dehydratase: 143450641; L-serine/L-threonine ammonia-lyase: 143462418.
  Fe-coproporphyrin III <=> Coproporphyrin III. Fe-coproporphyrin III + 2 H+ <=> Coproporphyrin III + Fe2+ (R11329, EC 4.99.1.9). Catalysed by protoporphyrin/coproporphyrin ferrochelatase: 143465596.
  Aminofructose 6-phosphate <=> Iminoerythrose 4-phosphate. Aminofructose 6-phosphate + D-Ribose 5-phosphate <=> Iminoerythrose 4-phosphate + Sedoheptulose 7-phosphate (R06590, EC 2.2.1.1). Catalysed by transketolase: 143450286.
  AMP <=> ADP. ATP + AMP <=> 2 ADP (R00127, EC 2.7.4.3). Catalysed by adenylate kinase: 143446567.
  AMP <=> IMP. AMP + H2O <=> IMP + Ammonia (R00181, EC 3.5.4.6). Catalysed by AMP deaminase: 143445136.
  IMP <=> 1-(5'-Phosphoribosyl)-5-formamido-4-imidazolecarboxamide. IMP + H2O <=> 1-(5'-Phosphoribosyl)-5-formamido-4-imidazolecarboxamide (R01127, EC 3.5.4.10). Catalysed by phosphoribosylaminoimidazolecarboxamide formyltransferase / IMP cyclohydrolase: 143465122.
  AMP <=> ADP. Nucleoside triphosphate + AMP <=> NDP + ADP (R00333, EC 2.7.4.10). Catalysed by nucleoside-triphosphate--adenylate kinase: 143461220.
  L-Asparagine <=> L-Aspartate. ATP + L-Aspartate + L-Glutamine + H2O <=> AMP + Diphosphate + L-Asparagine + L-Glutamate (R00578, EC 6.3.5.4). Catalysed by asparagine synthase (glutamine-hydrolysing): 143466733.
  N-Acetylornithine <=> L-Ornithine. N-Acetylornithine + H2O <=> Acetate + L-Ornithine (R00669, EC 3.5.1.14). Catalysed by aminoacylase: 143460193.
  (S)-Lactate <=> Pyruvate. (S)-Lactate + NAD+ <=> Pyruvate + NADH + H+ (R00703, EC 1.1.1.27). Catalysed by L-lactate dehydrogenase: 143469382.
  Ethanol <=> Acetaldehyde. Ethanol + NAD+ <=> Acetaldehyde + NADH + H+ (R00754, EC 1.1.1.1). Catalysed by S-(hydroxymethyl)glutathione dehydrogenase / alcohol dehydrogenase: 143460207.
  5-Phosphoribosylamine <=> 5-Phospho-alpha-D-ribose 1-diphosphate. 5-Phosphoribosylamine + Diphosphate + L-Glutamate <=> L-Glutamine + 5-Phospho-alpha-D-ribose 1-diphosphate + H2O (R01072, EC 2.4.2.14). Catalysed by amidophosphoribosyltransferase: 143451392.
  L-Leucine <=> 4-Methyl-2-oxopentanoate. L-Leucine + 2-Oxoglutarate <=> 4-Methyl-2-oxopentanoate + L-Glutamate (R01090, EC 2.6.1.42). Catalysed by branched-chain amino acid aminotransferase: 143464596.
  Butanoyl-CoA <=> Crotonoyl-CoA. Butanoyl-CoA + FAD <=> FADH2 + Crotonoyl-CoA (R01175, EC 1.3.8.1, 1.3.8.7). Catalysed by butyryl-CoA dehydrogenase: 143465105; acyl-CoA dehydrogenase: 143468945.
  alpha-D-Glucose <=> beta-D-Glucose (R01602, EC 5.1.3.3). Catalysed by aldose 1-epimerase: 143463174.
  (S)-3-Hydroxybutanoyl-CoA <=> Acetoacetyl-CoA. (S)-3-Hydroxybutanoyl-CoA + NAD+ <=> Acetoacetyl-CoA + NADH + H+ (R01975, EC 1.1.1.35). Catalysed by 3-hydroxyacyl-CoA dehydrogenase: 143447912.
  2-Hexaprenyl-3-methyl-5-hydroxy-6-methoxy-1,4-benzoquinone <=> Ubiquinone-6. 2-Hexaprenyl-3-methyl-5-hydroxy-6-methoxy-1,4-benzoquinone + S-Adenosyl-L-methionine <=> Ubiquinone-6 + S-Adenosyl-L-homocysteine (R02175, EC 2.1.1.64). Catalysed by polyprenyldihydroxybenzoate methyltransferase / 3-demethylubiquinol 3-O-methyltransferase: 143464650.
  Bilirubin beta-diglucuronide <=> D-Urobilinogen. Bilirubin beta-diglucuronide + 2 H2O + 3 Reduced acceptor <=> D-Urobilinogen + 2 D-Glucuronate + 3 Acceptor (R04979, EC 3.2.1.31). Catalysed by beta-glucuronidase: 143451553.
  Prunasin <=> Mandelonitrile. Prunasin + H2O <=> Mandelonitrile + D-Glucose (R02558, EC 3.2.1.21). Catalysed by beta-glucosidase: 143445485; beta-glucosidase: 143445533.
  Long-chain acyl-CoA <=> Long-chain fatty acid. Long-chain acyl-CoA + H2O <=> Long-chain fatty acid + CoA (R09450, EC 3.1.2.2). Catalysed by acyl-coenzyme A thioesterase 1/2/4: 143463177; acyl-coenzyme A thioesterase 7: 143465885.
  Prunasin <=> Amygdalin. Prunasin + D-Glucose <=> Amygdalin + H2O (R02985, EC 3.2.1.21). Catalysed by beta-glucosidase: 143445485; beta-glucosidase: 143445533.
  (S)-3-Hydroxybutanoyl-CoA <=> Crotonoyl-CoA. (S)-3-Hydroxybutanoyl-CoA <=> Crotonoyl-CoA + H2O (R03026, EC 4.2.1.17). Catalysed by enoyl-CoA hydratase: 143451497; enoyl-CoA hydratase / long-chain 3-hydroxyacyl-CoA dehydrogenase: 143450153.
  (S)-2-Methylbutanoyl-CoA <=> 2-Methylbut-2-enoyl-CoA. (S)-2-Methylbutanoyl-CoA + Acceptor <=> 2-Methylbut-2-enoyl-CoA + Reduced acceptor (R03172, EC 1.3.8.1, 1.3.8.7). Catalysed by butyryl-CoA dehydrogenase: 143465105; acyl-CoA dehydrogenase: 143468945.
  Links (S)-2-Methylbutanoyl-CoA and CoA. (S)-2-Methylbutanoyl-CoA + Enzyme N6-(dihydrolipoyl)lysine <=> CoA + [Dihydrolipoyllysine-residue (2-methylpropanoyl)transferase] S-(2-methylbutanoyl)dihydrolipoyllysine (R03174, EC 2.3.1.168). Catalysed by 2-oxoisovalerate dehydrogenase E2 component (dihydrolipoyl transacylase): 143465059.
  5-Phosphoribosylamine <=> 5'-Phosphoribosylglycinamide. ATP + 5-Phosphoribosylamine + Glycine <=> ADP + Orthophosphate + 5'-Phosphoribosylglycinamide (R04144, EC 6.3.4.13). Catalysed by phosphoribosylamine--glycine ligase / phosphoribosylglycinamide formyltransferase / phosphoribosylformylglycinamidine cyclo-ligase: 143445232.
  5'-Phosphoribosylglycinamide <=> 5'-Phosphoribosyl-N-formylglycinamide. 10-Formyltetrahydrofolate + 5'-Phosphoribosylglycinamide <=> Tetrahydrofolate + 5'-Phosphoribosyl-N-formylglycinamide (R04325, EC 2.1.2.2). Catalysed by phosphoribosylamine--glycine ligase / phosphoribosylglycinamide formyltransferase / phosphoribosylformylglycinamidine cyclo-ligase: 143445232.
  5'-Phosphoribosyl-N-formylglycinamide <=> 2-(Formamido)-N1-(5'-phosphoribosyl)acetamidine. ATP + 5'-Phosphoribosyl-N-formylglycinamide + L-Glutamine + H2O <=> ADP + Orthophosphate + 2-(Formamido)-N1-(5'-phosphoribosyl)acetamidine + L-Glutamate (R04463, EC 6.3.5.3). Catalysed by phosphoribosylformylglycinamidine synthase: 143472689.
  2-(Formamido)-N1-(5'-phosphoribosyl)acetamidine <=> Aminoimidazole ribotide. ATP + 2-(Formamido)-N1-(5'-phosphoribosyl)acetamidine <=> ADP + Orthophosphate + Aminoimidazole ribotide (R04208, EC 6.3.3.1). Catalysed by phosphoribosylamine--glycine ligase / phosphoribosylglycinamide formyltransferase / phosphoribosylformylglycinamidine cyclo-ligase: 143445232.
  1-(5'-Phosphoribosyl)-5-amino-4-(N-succinocarboxamide)-imidazole <=> 1-(5'-Phosphoribosyl)-5-amino-4-imidazolecarboxamide. 1-(5'-Phosphoribosyl)-5-amino-4-(N-succinocarboxamide)-imidazole <=> Fumarate + 1-(5'-Phosphoribosyl)-5-amino-4-imidazolecarboxamide (R04559, EC 4.3.2.2). Catalysed by adenylosuccinate lyase: 143450873.
  1-(5'-Phosphoribosyl)-5-amino-4-imidazolecarboxamide <=> 1-(5'-Phosphoribosyl)-5-formamido-4-imidazolecarboxamide. 10-Formyltetrahydrofolate + 1-(5'-Phosphoribosyl)-5-amino-4-imidazolecarboxamide <=> Tetrahydrofolate + 1-(5'-Phosphoribosyl)-5-formamido-4-imidazolecarboxamide (R04560, EC 2.1.2.3). Catalysed by phosphoribosylaminoimidazolecarboxamide formyltransferase / IMP cyclohydrolase: 143465122.
  (2S,3S)-3-Hydroxy-2-methylbutanoyl-CoA <=> 2-Methylacetoacetyl-CoA. (2S,3S)-3-Hydroxy-2-methylbutanoyl-CoA + NAD+ <=> 2-Methylacetoacetyl-CoA + NADH + H+ (R04203, EC 1.1.1.178, 1.1.1.35). Catalysed by 3-hydroxyacyl-CoA dehydrogenase: 143447912; 3-hydroxyacyl-CoA dehydrogenase / 3-hydroxy-2-methylbutyryl-CoA dehydrogenase: 143461262.
  (2S,3S)-3-Hydroxy-2-methylbutanoyl-CoA <=> 2-Methylbut-2-enoyl-CoA. (2S,3S)-3-Hydroxy-2-methylbutanoyl-CoA <=> 2-Methylbut-2-enoyl-CoA + H2O (R04204, EC 4.2.1.17). Catalysed by enoyl-CoA hydratase: 143451497; enoyl-CoA hydratase / long-chain 3-hydroxyacyl-CoA dehydrogenase: 143450153.
  1,7-Dimethylxanthine <=> 1,7-Dimethyluric acid. 1,7-Dimethylxanthine + Oxygen + H2O <=> 1,7-Dimethyluric acid + Hydrogen peroxide (R07977, EC 1.17.3.2). Catalysed by xanthine dehydrogenase/oxidase: 143451278.
  Very-long-chain (3R)-3-hydroxyacyl-CoA <=> Very-long-chain 3-oxoacyl-CoA. Very-long-chain (3R)-3-hydroxyacyl-CoA + NADP+ <=> Very-long-chain 3-oxoacyl-CoA + NADPH + H+ (R10826, EC 1.1.1.330). Catalysed by 17beta-estradiol 17-dehydrogenase / very-long-chain 3-oxoacyl-CoA reductase: 143445066, 143445068.
  Very-long-chain trans-2,3-dehydroacyl-CoA <=> Very-long-chain acyl-CoA. Very-long-chain acyl-CoA + NADP+ <=> Very-long-chain trans-2,3-dehydroacyl-CoA + NADPH + H+ (R10828, EC 1.3.1.93). Catalysed by very-long-chain enoyl-CoA reductase: 143458964.
  UDP-glucose <=> D-Glucose 1-phosphate. UDP-glucose + H2O <=> UMP + D-Glucose 1-phosphate (R00287, EC 3.6.1.9). Catalysed by ectonucleotide pyrophosphatase/phosphodiesterase family member 1/3: 143444151.
  UDP-glucose <=> Amylose. UDP-glucose + Amylose <=> UDP + Amylose (R00292, EC 2.4.1.11). Catalysed by glycogen synthase: 143462482.
  Sucrose <=> D-Fructose. Sucrose + H2O <=> D-Fructose + D-Glucose (R00801, EC 3.2.1.20). Catalysed by alpha-glucosidase: 143458585; lysosomal alpha-glucosidase: 143450687.
  (S)-3-Methyl-2-oxopentanoic acid + Enzyme N6-(lipoyl)lysine <=> [Dihydrolipoyllysine-residue (2-methylpropanoyl)transferase] S-(2-methylbutanoyl)dihydrolipoyllysine + CO2 (R04225, EC 1.2.4.4). Catalysed by 2-oxoisovalerate dehydrogenase E1 component subunit alpha: 143446094; 2-oxoisovalerate dehydrogenase E1 component subunit beta: 143464856.
  Enzyme N6-(dihydrolipoyl)lysine + NAD+ <=> Enzyme N6-(lipoyl)lysine + NADH + H+ (R07618, EC 1.8.1.4). Catalysed by dihydrolipoyl dehydrogenase: 143450721.

[Other genes on the map]
  143450312: Golgi-resident PAP phosphatase [K15759; EC 3.1.3.7]

[Modules complete in this genome]
  Heme biosynthesis, animals and fungi, glycine => heme (M00868)
